One subsystem of KBase model GCF_000019965.1, a genome-scale metabolic model of Opitutus terrae PB90-1: 15 reactions and 10 genes.
The model file names no subsystems; reactions are grouped by the subsystem or pathway that their identifiers have in BiGG, VMH, KEGG or MetaCyc, so a group may be only a fragment of its pathway.

- 2-Oxoglutarate + L-Tyrosine <=> L-Glutamate + p-hydroxyphenylpyruvate in the cytosol. L-Tyrosine:2-oxoglutarate aminotransferase (EC 2.6.1.1, 2.6.1.5, 2.6.1.57), encoded by (OTER_RS14385 and OTER_RS08015 and OTER_RS18900) or (OTER_RS08075 and OTER_RS00940). KEGG R00734.
- Chorismate <=> Isochorismate in the cytosol. Chorismate hydroxymutase (EC 5.4.4.2, 5.4.99.6), encoded by OTER_RS18430 or OTER_RS18430. KEGG R01717.
- 2-Oxoglutarate + H+ + Isochorismate => CO2 + 2-Succinyl-5-enolpyruvyl-6-hydroxy-3-cyclohexene-1-carboxylate in the cytosol. 2-succinyl-5-enolpyruvyl-6-hydroxy-3-cyclohexene-1-carboxylate synthase (EC 2.2.1.9), encoded by OTER_RS18420. KEGG R08165.
- 2-Succinyl-5-enolpyruvyl-6-hydroxy-3-cyclohexene-1-carboxylate => Pyruvate + SHCHC in the cytosol. 2-succinyl-6-hydroxy-2,4-cyclohexadiene-1-carboxylate synthase (EC 4.2.99.20), no gene assigned. KEGG R08166.
- SHCHC => H2O + Succinylbenzoate in the cytosol. (1R,6R)-6-hydroxy-2-succinylcyclohexa-2,4-diene-1-carboxylate hydrolyase (2-succinylbenzoate-forming) (EC 4.2.1.113), encoded by OTER_RS14215. KEGG R04031.
- ATP + CoA + Succinylbenzoate => PPi + AMP + H+ + Succinylbenzoyl-CoA in the cytosol. O-Succinylbenzoate:CoA ligase (AMP-forming) (EC 6.2.1.26), encoded by OTER_RS14220. KEGG R04030.
- Succinylbenzoyl-CoA => CoA + 1-4-Dihydroxy-2-naphthoate in the cytosol. O-Succinylbenzoyl-CoA 1,4-dihydroxy-2-naphthoate-lyase (EC 4.1.3.36), encoded by OTER_RS15775. KEGG R04150.
- H+ + Succinylbenzoyl-CoA => H2O + 1,4-Dihydroxy-2-naphthoyl-CoA in the cytosol. 4-(2-carboxyphenyl)-4-oxobutanoyl-CoA dehydratase (cyclizing) (EC 4.1.3.36), encoded by OTER_RS15775. KEGG R07263.
- S-Adenosyl-L-methionine + 2-Octaprenyl-6-methoxy-1,4-benzoquinone => S-Adenosyl-homocysteine + H+ + 2-Octaprenyl-3-methyl-6-methoxy-1,4-benzoquinone in the cytosol. rxn03397_c0 (EC 2.1.1.201), no gene assigned. KEGG R04990.
- NADPH + O2 + H+ + 2-Octaprenyl-3-methyl-6-methoxy-1,4-benzoquinone => H2O + NADP + 2-Octaprenyl-3-methyl-5-hydroxy-6-methoxy-1,4-benzoquinone in the cytosol. 2-Octaprenyl-3-methyl-6-methoxy-1,4-benzoquinone ,NADPH2:oxygen oxidoreductase (EC 1.14.13.-), no gene assigned. KEGG R06146.
- S-Adenosyl-L-methionine + 2-Octaprenyl-3-methyl-5-hydroxy-6-methoxy-1,4-benzoquinone => S-Adenosyl-homocysteine + H+ + Ubiquinone-8 in the cytosol. 3-demethylubiquinone-9 3-o-methyltransferase (EC 2.1.1.64), no gene assigned. KEGG R05614.
- Chorismate => Pyruvate + 4-Hydroxybenzoate in the cytosol. chorismate pyruvate-lyase (4-hydroxybenzoate-forming) (EC 4.1.3.40), no gene assigned. KEGG R01302.
- 4-Hydroxybenzoate + Farnesylfarnesylgeraniol => PPi + H+ + 3-Octaprenyl-4-hydroxybenzoate in the cytosol. all-trans-octaprenyl-diphosphate:4-hydroxybenzoate 3-octaprenyltransferase (EC 2.5.1.-, 2.5.1.39), no gene assigned. KEGG R05615.
- H+ + 3-Octaprenyl-4-hydroxybenzoate => CO2 + 2-Octaprenylphenol in the cytosol. 3-octaprenyl-4-hydroxybenzoate carboxy-lyase (EC 4.1.1.-), no gene assigned. KEGG R04986.
- S-Adenosyl-L-methionine + 2-Octaprenyl-6-hydroxyphenol => S-Adenosyl-homocysteine + H+ + 2-Octaprenyl-6-methoxyphenol in the cytosol. S-adenosyl-L-methionine:3-(all-trans-octaprenyl)benzene-1,2-diol 2-O-methyltransferase (EC 2.1.1.222), no gene assigned. KEGG R04988.

Genes: OTER_RS15775, OTER_RS14385, OTER_RS08015, OTER_RS18900, OTER_RS08075, OTER_RS00940, OTER_RS18420, OTER_RS14220, OTER_RS18430, OTER_RS14215

Subsystem: Ubiquinone and other terpenoid-quinone biosynthesis